Citrate cycle (TCA cycle) in Candidatus Liberibacter asiaticus str. gxpsy
Subsystem of Path2Models BMID000000142567, a genome-scale metabolic model of Candidatus Liberibacter asiaticus str. gxpsy. It holds 25 reactions and 19 genes.
The model assigns no subsystems; reactions are grouped by the KEGG pathway of their KEGG reaction, so a group may be only a fragment of its pathway. Arrows are two-way because the pipeline did not curate directions.

- H(+) + oxalatosuccinate(3-) ⇌ CO(2) + 2-oxoglutarate in the intracellular. oxalosuccinate carboxy-lyase (2-oxoglutarate-forming) (EC 1.1.1.41, 1.1.1.42, 4.1.1.-), encoded by WSI_03840.
- 2 H(+) + 2-oxoglutarate + Thiamine diphosphate ⇌ CO(2) + 3-Carboxy-1-hydroxypropyl-ThPP in the intracellular. R00621 (EC 1.2.4.2), encoded by WSI_04595 or WSI_02590 or WSI_04600 or WSI_04605.
- [Dihydrolipoyllysine-residue succinyltransferase] S-succinyldihydrolipoyllysine + Thiamine diphosphate ⇌ 3-Carboxy-1-hydroxypropyl-ThPP + Enzyme N6-(lipoyl)lysine in the intracellular. R03316 (EC 1.2.4.2), encoded by WSI_04595 or WSI_02590 or WSI_04600 or WSI_04605.
- H(+) + [Dihydrolipoyllysine-residue acetyltransferase] S-acetyldihydrolipoyllysine + Thiamine diphosphate ⇌ 2-Hydroxyethyl-ThPP + Enzyme N6-(lipoyl)lysine in the intracellular. R03270 (EC 1.2.4.1), encoded by WSI_02600 or WSI_02605 or WSI_02590 or WSI_02595 or WSI_04605.
- H(+) + H(+) + pyruvate + Thiamine diphosphate ⇌ CO(2) + 2-Hydroxyethyl-ThPP in the intracellular. pyruvate:thiamin diphosphate acetaldehydetransferase (decarboxylating) (EC 1.2.4.1, 2.2.1.6, 4.1.1.1), encoded by WSI_02600 or WSI_02605 or WSI_02590 or WSI_02595 or WSI_04605.
- CO(2) + ADP + phosphoenolpyruvate ⇌ ATP + oxaloacetate in the intracellular. ATP:oxaloacetate carboxy-lyase (transphosphorylating;phosphoenolpyruvate-forming) (EC 4.1.1.49), encoded by WSI_01820.
- H2O + acetyl-CoA(4-) + oxaloacetate ⇌ H(+) + CoA + citrate in the intracellular. acetyl-CoA:oxaloacetate C-acetyltransferase (thioester-hydrolysing) (EC 2.3.3.1, 2.3.3.3, 4.1.3.7), encoded by WSI_01110.
- H2O + cis-aconitate(3-) ⇌ citrate in the intracellular. citrate hydro-lyase (cis-aconitate-forming) (EC 4.2.1.3, 4.2.1.4), encoded by WSI_01590.
- CoA + citrate + ATP ⇌ acetyl-CoA(4-) + oxaloacetate + ADP + phosphate in the intracellular. acetyl-CoA:oxaloacetate C-acetyltransferase [(pro-S)-carboxymethyl-forming, ADP-phosphorylating] (EC 2.3.3.8, 4.1.3.6), encoded by WSI_01110.
- dihydrolipoylprotein + acetyl-CoA(4-) ⇌ CoA + [Dihydrolipoyllysine-residue acetyltransferase] S-acetyldihydrolipoyllysine in the intracellular. acetyl-CoA:enzyme N6-(dihydrolipoyl)lysine S-acetyltransferase (EC 2.3.1.12), encoded by WSI_02595 or WSI_02590 or WSI_02600 or WSI_02605 or WSI_04605.
- H(+) + CO(2) + reduced ferredoxin + acetyl-CoA(4-) ⇌ CoA + oxidized ferredoxin + pyruvate in the intracellular. pyruvate:ferredoxin 2-oxidoreductase (CoA-acetylating) (EC 1.2.7.-, 1.2.7.1), encoded by WSI_02590 or WSI_02595 or WSI_02600 or WSI_02605 or WSI_04605.
- 2 H(+) + CO(2) + 2 reduced ferredoxin + succinyl-CoA(5-) ⇌ CoA + 2 oxidized ferredoxin + 2-oxoglutarate in the intracellular. 2-oxoglutarate:ferredoxin oxidoreductase (decarboxylating) (EC 1.2.7.3), encoded by WSI_02590 or WSI_04595 or WSI_04600 or WSI_04605.
- NAD(+) + isocitrate(3-) ⇌ NADH(2-) + CO(2) + 2-oxoglutarate in the intracellular. Isocitrate:NAD+ oxidoreductase (decarboxylating) (EC 1.1.1.286, 1.1.1.41), encoded by WSI_03840.
- H(+) + oxaloacetate + GTP ⇌ CO(2) + GDP(2-) + phosphoenolpyruvate in the intracellular. GTP:oxaloacetate carboxy-lyase (adding GTP;phosphoenolpyruvate-forming) (EC 4.1.1.32), encoded by WSI_01820.
- H(+) + CO(2) + phosphoenolpyruvate + IDP ⇌ ITP(3-) + oxaloacetate in the intracellular. ITP:oxaloacetate carboxy-lyase (adding ITP; phosphoenolpyruvate-forming) (EC 4.1.1.32, 4.1.1.49), encoded by WSI_01820.
- H(+) + phosphate + IDP + succinyl-CoA(5-) ⇌ CoA + succinate(2-) + ITP(3-) in the intracellular. Succinate:CoA ligase (IDP-forming) (EC 6.2.1.4), encoded by WSI_04585 or WSI_04590.
- ADP + phosphate + succinyl-CoA(5-) ⇌ CoA + succinate(2-) + ATP in the intracellular. Succinate:CoA ligase (ADP-forming) (EC 6.2.1.4, 6.2.1.5), encoded by WSI_04585 or WSI_04590.
- H(+) + CoA + succinate(2-) + GTP ⇌ GDP(2-) + phosphate + succinyl-CoA(5-) in the intracellular. Succinate:CoA ligase (GDP-forming) (EC 6.2.1.4), encoded by WSI_04585 or WSI_04590.
- dihydrolipoylprotein + succinyl-CoA(5-) ⇌ CoA + [Dihydrolipoyllysine-residue succinyltransferase] S-succinyldihydrolipoyllysine in the intracellular. succinyl-CoA:enzyme N6-(dihydrolipoyl)lysine S-succinyltransferase (EC 2.3.1.61), encoded by WSI_04600 or WSI_02590 or WSI_04595 or WSI_04605.
- succinate(2-) + Ubiquinone ⇌ Ubiquinol + fumarate(2-) in the intracellular. Succinate:ubiquinone oxidoreductase (EC 1.3.5.1), encoded by WSI_04545 or WSI_04550 or WSI_04555 or WSI_04560.
- H2O + fumarate(2-) ⇌ (S)-malate in the intracellular. (S)-malate hydro-lyase (fumarate-forming) (EC 4.2.1.2), encoded by WSI_00285.
- H(+) + NADH(2-) + oxaloacetate ⇌ NAD(+) + (S)-malate in the intracellular. (S)-malate:NAD+ oxidoreductase (EC 1.1.1.299, 1.1.1.37, 1.1.1.38), encoded by WSI_04580.
- H(+) + NADH(2-) + Enzyme N6-(lipoyl)lysine ⇌ dihydrolipoylprotein + NAD(+) in the intracellular. enzyme N6-(dihydrolipoyl)lysine:NAD+ oxidoreductase (EC 1.8.1.4), encoded by WSI_02590 or WSI_04605 or WSI_04595 or WSI_04600 or WSI_02595 or WSI_02600 or WSI_02605.
- H(+) + oxalatosuccinate(3-) + NADPH ⇌ NADP(+) + isocitrate(3-) in the intracellular. Isocitrate:NADP+ oxidoreductase (EC 1.1.1.42), encoded by WSI_03840.
- H2O + cis-aconitate(3-) ⇌ isocitrate(3-) in the intracellular. isocitrate hydro-lyase (cis-aconitate-forming) (EC 4.2.1.3), encoded by WSI_01590.

Genes: WSI_02600, WSI_02605, WSI_02590, WSI_02595, WSI_04605, WSI_04595, WSI_04600, WSI_01820, WSI_04585, WSI_04590, WSI_03840, WSI_00285, WSI_01590, WSI_01110, WSI_04580, WSI_04545, WSI_04550, WSI_04555, WSI_04560